Carbon metabolism - Aspergillus clavatus
KEGG pathway act01200
Organism: Aspergillus clavatus (Eukaryotes > Fungi > Ascomycetes > Eurotiomycetes)
The steps and any description are KEGG's general ones. This genome's genes are matched to them by orthology.
Class: Pathway map

## Pentose phosphate pathway (Pentose phosphate cycle) (module M00004, complete in this genome)
Step 1: beta-D-Glucose 6-phosphate => D-Glucono-1,5-lactone 6-phosphate. beta-D-Glucose 6-phosphate + NADP+ <=> D-Glucono-1,5-lactone 6-phosphate + NADPH + H+ (R02736, EC 1.1.1.363, 1.1.1.49). Catalysed by glucose-6-phosphate 1-dehydrogenase: ACLA_036450. Alternatively: beta-D-Glucose 6-phosphate + NAD+ <=> D-Glucono-1,5-lactone 6-phosphate + NADH + H+ (R10907, EC 1.1.1.363). Catalysed by glucose-6-phosphate 1-dehydrogenase: ACLA_036450.
Step 2: D-Glucono-1,5-lactone 6-phosphate => 6-Phospho-D-gluconate. D-Glucono-1,5-lactone 6-phosphate + H2O <=> 6-Phospho-D-gluconate (R02035, EC 3.1.1.31). Catalysed by 6-phosphogluconolactonase: ACLA_031450.
Step 3: 6-Phospho-D-gluconate => D-Ribulose 5-phosphate. 6-Phospho-D-gluconate + NADP+ <=> D-Ribulose 5-phosphate + CO2 + NADPH + H+ (R01528, EC 1.1.1.44). Catalysed by 6-phosphogluconate dehydrogenase: ACLA_082590, ACLA_083680. Alternatively: 6-Phospho-D-gluconate + NAD+ <=> D-Ribulose 5-phosphate + CO2 + NADH + H+ (R10221, EC 1.1.1.343). Catalysed by 6-phosphogluconate dehydrogenase: ACLA_082590, ACLA_083680.
Step 4: D-Ribulose 5-phosphate <=> D-Xylulose 5-phosphate (R01529, EC 5.1.3.1). Catalysed by ribulose-phosphate 3-epimerase: ACLA_074170.
Step 5: From the product of step 3: D-Ribulose 5-phosphate <=> D-Ribose 5-phosphate. D-Ribose 5-phosphate <=> D-Ribulose 5-phosphate (R01056, EC 5.3.1.6). Catalysed by ribose 5-phosphate isomerase B: ACLA_070000.
Step 6: D-Ribose 5-phosphate + D-Xylulose 5-phosphate <=> Sedoheptulose 7-phosphate + D-Glyceraldehyde 3-phosphate. Sedoheptulose 7-phosphate + D-Glyceraldehyde 3-phosphate <=> D-Ribose 5-phosphate + D-Xylulose 5-phosphate (R01641, EC 2.2.1.1). Catalysed by transketolase: ACLA_021930.
Step 7: Sedoheptulose 7-phosphate + D-Glyceraldehyde 3-phosphate <=> D-Erythrose 4-phosphate + D-Fructose 6-phosphate (R08575, EC 2.2.1.2). Catalysed by transaldolase: ACLA_011340.
Step 8: D-Erythrose 4-phosphate + D-Xylulose 5-phosphate <=> D-Fructose 6-phosphate + D-Glyceraldehyde 3-phosphate. D-Fructose 6-phosphate + D-Glyceraldehyde 3-phosphate <=> D-Erythrose 4-phosphate + D-Xylulose 5-phosphate (R01067, EC 2.2.1.1). Catalysed by transketolase: ACLA_021930.
Step 9: D-Fructose 6-phosphate <=> alpha-D-Glucose 6-phosphate. alpha-D-Glucose 6-phosphate <=> D-Fructose 6-phosphate (R13199, EC 5.3.1.9). Catalysed by glucose-6-phosphate isomerase: ACLA_068850.
Step 10: alpha-D-Glucose 6-phosphate <=> beta-D-Glucose 6-phosphate (R02739, EC 5.3.1.9). Catalysed by glucose-6-phosphate isomerase: ACLA_068850.

## Glycolysis (Embden-Meyerhof pathway), glucose => pyruvate (module M00001, complete in this genome)
Step 1: alpha-D-Glucose => alpha-D-Glucose 6-phosphate. ATP + alpha-D-Glucose <=> ADP + alpha-D-Glucose 6-phosphate (R01786, EC 2.7.1.1). Catalysed by hexokinase: ACLA_005730, ACLA_068420, ACLA_096650, ACLA_098220.
Step 2: alpha-D-Glucose 6-phosphate <=> D-Fructose 6-phosphate. Reaction R13199 (ACLA_068850), as in step 9 of module M00004.
Step 3: D-Fructose 6-phosphate => D-Fructose 1,6-bisphosphate. ATP + D-Fructose 6-phosphate <=> ADP + D-Fructose 1,6-bisphosphate (R00756, EC 2.7.1.11). Catalysed by 6-phosphofructokinase 1: ACLA_078110.
Step 4: D-Fructose 1,6-bisphosphate <=> Glycerone phosphate + D-Glyceraldehyde 3-phosphate (R01068, EC 4.1.2.13). Catalysed by fructose-bisphosphate aldolase, class II: ACLA_013360, ACLA_039570.
Step 5: Glycerone phosphate <=> D-Glyceraldehyde 3-phosphate. D-Glyceraldehyde 3-phosphate <=> Glycerone phosphate (R01015, EC 5.3.1.1). Catalysed by triosephosphate isomerase (TIM): ACLA_016430, ACLA_069990.
Step 6: D-Glyceraldehyde 3-phosphate <=> 3-Phospho-D-glyceroyl phosphate. D-Glyceraldehyde 3-phosphate + Orthophosphate + NAD+ <=> 3-Phospho-D-glyceroyl phosphate + NADH + H+ (R01061, EC 1.2.1.12). Catalysed by glyceraldehyde 3-phosphate dehydrogenase (phosphorylating): ACLA_003290, ACLA_004210, ACLA_043170, ACLA_064170.
Step 7: 3-Phospho-D-glyceroyl phosphate <=> 3-Phospho-D-glycerate. ATP + 3-Phospho-D-glycerate <=> ADP + 3-Phospho-D-glyceroyl phosphate (R01512, EC 2.7.2.3). Catalysed by phosphoglycerate kinase: ACLA_025200.
Step 8: 3-Phospho-D-glycerate <=> 2-Phospho-D-glycerate. 2-Phospho-D-glycerate <=> 3-Phospho-D-glycerate (R01518, EC 5.4.2.12). Catalysed by 2,3-bisphosphoglycerate-independent phosphoglycerate mutase: ACLA_037220.
Step 9: 2-Phospho-D-glycerate <=> Phosphoenolpyruvate. 2-Phospho-D-glycerate <=> Phosphoenolpyruvate + H2O (R00658, EC 4.2.1.11). Catalysed by enolase 1/2/3: ACLA_088550.
Step 10: Phosphoenolpyruvate => Pyruvate. ATP + Pyruvate <=> ADP + Phosphoenolpyruvate (R00200, EC 2.7.1.40). Catalysed by pyruvate kinase: ACLA_081610.

## Citrate cycle (TCA cycle, Krebs cycle) (module M00009, complete in this genome)
Step 1: Acetyl-CoA + Oxaloacetate <=> Citrate. Citrate + CoA <=> Acetyl-CoA + H2O + Oxaloacetate (R00351, EC 2.3.3.1). Catalysed by citrate synthase: ACLA_000930, ACLA_074260.
Step 2: Citrate => Isocitrate. Citrate <=> cis-Aconitate + H2O (R01325, EC 4.2.1.3). Catalysed by aconitate hydratase: ACLA_086180. Then: Isocitrate <=> cis-Aconitate + H2O (R01900, EC 4.2.1.3). Catalysed by aconitate hydratase: ACLA_086180. Alternatively: Citrate <=> Isocitrate (R01324, EC 4.2.1.3). Catalysed by aconitate hydratase: ACLA_086180.
Step 3: Isocitrate => 2-Oxoglutarate. Isocitrate + NADP+ <=> Oxalosuccinate + NADPH + H+ (R01899, EC 1.1.1.42). Catalysed by isocitrate dehydrogenase: ACLA_036650. Then: Oxalosuccinate <=> 2-Oxoglutarate + CO2 (R00268, EC 1.1.1.42). Catalysed by isocitrate dehydrogenase: ACLA_036650. Alternatively: Isocitrate + NADP+ <=> 2-Oxoglutarate + CO2 + NADPH + H+ (R00267, EC 1.1.1.42). Catalysed by isocitrate dehydrogenase: ACLA_036650. Alternatively: Isocitrate + NAD+ <=> 2-Oxoglutarate + CO2 + NADH + H+ (R00709, EC 1.1.1.41). Catalysed by isocitrate dehydrogenase (NAD+): ACLA_022670, ACLA_088150.
Step 4: 2-Oxoglutarate + Enzyme N6-(lipoyl)lysine => [Dihydrolipoyllysine-residue succinyltransferase] S-succinyldihydrolipoyllysine. 2-Oxoglutarate + Thiamin diphosphate <=> 3-Carboxy-1-hydroxypropyl-ThPP + CO2 (R00621, EC 1.2.4.2). Catalysed by 2-oxoglutarate dehydrogenase E1 component: ACLA_050720. Then: 3-Carboxy-1-hydroxypropyl-ThPP + Enzyme N6-(lipoyl)lysine <=> [Dihydrolipoyllysine-residue succinyltransferase] S-succinyldihydrolipoyllysine + Thiamin diphosphate (R03316, EC 1.2.4.2). Catalysed by 2-oxoglutarate dehydrogenase E1 component: ACLA_050720. Alternatively: 2-Oxoglutarate + Enzyme N6-(lipoyl)lysine <=> [Dihydrolipoyllysine-residue succinyltransferase] S-succinyldihydrolipoyllysine + CO2 (R01700, EC 1.2.4.2). Catalysed by 2-oxoglutarate dehydrogenase E1 component: ACLA_050720.
Step 5: [Dihydrolipoyllysine-residue succinyltransferase] S-succinyldihydrolipoyllysine => Succinyl-CoA + Enzyme N6-(dihydrolipoyl)lysine. Succinyl-CoA + Enzyme N6-(dihydrolipoyl)lysine <=> CoA + [Dihydrolipoyllysine-residue succinyltransferase] S-succinyldihydrolipoyllysine (R02570, EC 2.3.1.61). Catalysed by 2-oxoglutarate dehydrogenase E2 component (dihydrolipoamide succinyltransferase): ACLA_033390.
Step 6: Enzyme N6-(dihydrolipoyl)lysine => Enzyme N6-(lipoyl)lysine. Enzyme N6-(dihydrolipoyl)lysine + NAD+ <=> Enzyme N6-(lipoyl)lysine + NADH + H+ (R07618, EC 1.8.1.4). Catalysed by dihydrolipoyl dehydrogenase: ACLA_092730.
Step 7: Succinyl-CoA <=> Succinate. GTP + Succinate + CoA <=> GDP + Orthophosphate + Succinyl-CoA (R00432, EC 6.2.1.4). Catalysed by succinyl-CoA synthetase alpha subunit: ACLA_009460, ACLA_024680; succinyl-CoA synthetase beta subunit: ACLA_053840, ACLA_078590. Alternatively: ITP + Succinate + CoA <=> IDP + Orthophosphate + Succinyl-CoA (R00727, EC 6.2.1.4). Catalysed by succinyl-CoA synthetase alpha subunit: ACLA_009460, ACLA_024680; succinyl-CoA synthetase beta subunit: ACLA_053840, ACLA_078590.
Step 8: Succinate <=> Fumarate. Quinone + Succinate <=> Hydroquinone + Fumarate (R02164, EC 1.3.5.1). Catalysed by succinate dehydrogenase (ubiquinone) flavoprotein subunit: ACLA_035740; succinate dehydrogenase (ubiquinone) iron-sulfur subunit: ACLA_013460; succinate dehydrogenase (ubiquinone) cytochrome b560 subunit: ACLA_010860; succinate dehydrogenase (ubiquinone) membrane anchor subunit: ACLA_019770.
Step 9: Fumarate <=> (S)-Malate. (S)-Malate <=> Fumarate + H2O (R01082, EC 4.2.1.2). Catalysed by fumarate hydratase, class II: ACLA_098000.
Step 10: (S)-Malate <=> Oxaloacetate. (S)-Malate + NAD+ <=> Oxaloacetate + NADH + H+ (R00342, EC 1.1.1.37). Catalysed by malate dehydrogenase: ACLA_007430, ACLA_095320.

## Malonate semialdehyde pathway, propanoyl-CoA => acetyl-CoA (module M00013, complete in this genome)
Step 1: Propanoyl-CoA => Propenoyl-CoA. Propanoyl-CoA + Oxygen <=> Propenoyl-CoA + Hydrogen peroxide (R12356, EC 1.3.3.6). Catalysed by acyl-CoA oxidase: ACLA_007790, ACLA_094690.
Step 2: Propenoyl-CoA => 3-Hydroxypropionyl-CoA. 3-Hydroxypropionyl-CoA <=> Propenoyl-CoA + H2O (R03045, EC 4.2.1.17, 4.2.1.-). Catalysed by enoyl-CoA hydratase: ACLA_044520, ACLA_069910; multifunctional beta-oxidation protein: ACLA_054540.
Step 3: 3-Hydroxypropionyl-CoA => 3-Hydroxypropanoate. 3-Hydroxypropanoate + CoA <=> 3-Hydroxypropionyl-CoA + H2O (R03158, EC 3.1.2.4). Catalysed by 3-hydroxyisobutyryl-CoA hydrolase: ACLA_015920.
Step 4: 3-Hydroxypropanoate => 3-Oxopropanoate. 3-Hydroxypropanoate + NAD+ <=> 3-Oxopropanoate + NADH + H+ (R01608, EC 1.1.1.59). Catalysed by 3-hydroxyisobutyrate/3-hydroxypropionate dehydrogenase: ACLA_084700.
Step 5: 3-Oxopropanoate => Acetyl-CoA. 3-Oxopropanoate + CoA + NAD+ <=> Acetyl-CoA + CO2 + NADH + H+ (R00705, EC 1.2.1.18, 1.2.1.27). Catalysed by malonate-semialdehyde dehydrogenase (acetylating) / methylmalonate-semialdehyde dehydrogenase: ACLA_051830, ACLA_059850. Alternatively: 3-Oxopropanoate + CoA + NADP+ <=> Acetyl-CoA + CO2 + NADPH + H+ (R00706, EC 1.2.1.18). Catalysed by malonate-semialdehyde dehydrogenase (acetylating) / methylmalonate-semialdehyde dehydrogenase: ACLA_051830, ACLA_059850.

## Glyoxylate cycle (module M00012, complete in this genome)
Step 1: Acetyl-CoA + Oxaloacetate <=> Citrate. Reaction R00351 (ACLA_000930, ACLA_074260), as in step 1 of module M00009.
Step 2: Citrate => cis-Aconitate. Reaction R01325 (ACLA_086180), as in step 2 of module M00009.
Step 3: cis-Aconitate => Isocitrate. Reaction R01900 (ACLA_086180), as in step 2 of module M00009.
Step 4: Isocitrate => Glyoxylate. Isocitrate <=> Succinate + Glyoxylate (R00479, EC 4.1.3.1). Catalysed by isocitrate/methylisocitrate lyase: ACLA_052480, ACLA_097560.
Step 5: Acetyl-CoA + Glyoxylate <=> (S)-Malate. (S)-Malate + CoA <=> Acetyl-CoA + H2O + Glyoxylate (R00472, EC 2.3.3.9). Catalysed by malate synthase: ACLA_097020.
Step 6: (S)-Malate <=> Oxaloacetate. Reaction R00342 (ACLA_007430, ACLA_095320), as in step 10 of module M00009.

## Glycine cleavage system (module M00621, complete in this genome)
Step 1: Glycine + Lipoylprotein <=> [Protein]-S8-aminomethyldihydrolipoyllysine + CO2 (R03425, EC 1.4.4.2). Catalysed by glycine cleavage system P protein (glycine dehydrogenase): ACLA_054680.
Step 2: [Protein]-S8-aminomethyldihydrolipoyllysine + Tetrahydrofolate <=> Dihydrolipoylprotein + 5,10-Methylenetetrahydrofolate + Ammonia (R04125, EC 2.1.2.10). Catalysed by glycine cleavage system T protein (aminomethyltransferase): ACLA_024730.
Step 3: Dihydrolipoylprotein => Lipoylprotein. Dihydrolipoylprotein + NAD+ <=> Lipoylprotein + NADH + H+ (R03815, EC 1.8.1.4). Catalysed by dihydrolipoyl dehydrogenase: ACLA_092730.
Step 4: From the substrate of step 2: Glycine + Tetrahydrofolate => Ammonia + 5,10-Methylenetetrahydrofolate. Glycine + Tetrahydrofolate + NAD+ <=> 5,10-Methylenetetrahydrofolate + Ammonia + CO2 + NADH + H+ (R01221, EC 1.4.1.27). Catalysed by glycine cleavage system P protein (glycine dehydrogenase): ACLA_054680; dihydrolipoyl dehydrogenase: ACLA_092730; glycine cleavage system T protein (aminomethyltransferase): ACLA_024730; glycine cleavage system H protein: ACLA_023490.

## Serine biosynthesis, glycerate-3P => serine (module M00020, complete in this genome)
Step 1: 3-Phospho-D-glycerate => 3-Phosphonooxypyruvate. 3-Phospho-D-glycerate + NAD+ <=> 3-Phosphonooxypyruvate + NADH + H+ (R01513, EC 1.1.1.95). Catalysed by D-3-phosphoglycerate dehydrogenase / 2-oxoglutarate reductase: ACLA_008800.
Step 2: 3-Phosphonooxypyruvate => O-Phospho-L-serine. O-Phospho-L-serine + 2-Oxoglutarate <=> 3-Phosphonooxypyruvate + L-Glutamate (R04173, EC 2.6.1.52). Catalysed by phosphoserine aminotransferase: ACLA_095570.
Step 3: O-Phospho-L-serine => L-Serine. O-Phospho-L-serine + H2O <=> L-Serine + Orthophosphate (R00582, EC 3.1.3.3). Catalysed by phosphoserine phosphatase: ACLA_034500.

## Reductive pentose phosphate cycle (Calvin cycle) (module M00165, partly present)
Step 1: CO2 + D-Ribulose 1,5-bisphosphate => 3-Phospho-D-glycerate. Reaction R00024. No gene is listed for this step.
Step 2: 3-Phospho-D-glycerate <=> 3-Phospho-D-glyceroyl phosphate. Reaction R01512 (ACLA_025200), as in step 7 of module M00001.
Step 3: 3-Phospho-D-glyceroyl phosphate <=> D-Glyceraldehyde 3-phosphate. Reaction R01061 (ACLA_003290, ACLA_004210, ACLA_043170, ACLA_064170), as in step 6 of module M00001.
Step 4: D-Glyceraldehyde 3-phosphate <=> Glycerone phosphate. Reaction R01015 (ACLA_016430, ACLA_069990), as in step 5 of module M00001.
Step 5: D-Glyceraldehyde 3-phosphate + Glycerone phosphate <=> D-Fructose 1,6-bisphosphate. Reaction R01068 (ACLA_013360, ACLA_039570), as in step 4 of module M00001.
Step 6: D-Fructose 1,6-bisphosphate => D-Fructose 6-phosphate. D-Fructose 1,6-bisphosphate + H2O <=> D-Fructose 6-phosphate + Orthophosphate (R00762, EC 3.1.3.11). Catalysed by fructose-1,6-bisphosphatase I: ACLA_050400.
Step 7: D-Fructose 6-phosphate + D-Glyceraldehyde 3-phosphate <=> D-Erythrose 4-phosphate + D-Xylulose 5-phosphate. Reaction R01067 (ACLA_021930), as in step 8 of module M00004.
Step 8: D-Erythrose 4-phosphate + Glycerone phosphate => Sedoheptulose 1,7-bisphosphate. Sedoheptulose 1,7-bisphosphate <=> Glycerone phosphate + D-Erythrose 4-phosphate (R01829, EC 4.1.2.13). Catalysed by fructose-bisphosphate aldolase, class II: ACLA_013360, ACLA_039570.
Step 9: From the product of step 7: D-Erythrose 4-phosphate + D-Fructose 6-phosphate <=> Sedoheptulose 7-phosphate + D-Glyceraldehyde 3-phosphate. Reaction R08575 (ACLA_011340), as in step 7 of module M00004.
Step 10: From the product of step 8: Sedoheptulose 1,7-bisphosphate => Sedoheptulose 7-phosphate. Reaction R01845. No gene is listed for this step.
Step 11: Sedoheptulose 7-phosphate + D-Glyceraldehyde 3-phosphate <=> D-Ribose 5-phosphate + D-Xylulose 5-phosphate. Reaction R01641 (ACLA_021930), as in step 6 of module M00004.
Step 12: D-Ribose 5-phosphate <=> D-Ribulose 5-phosphate. Reaction R01056 (ACLA_070000), as in step 5 of module M00004.
Step 13: From the product of step 11: D-Xylulose 5-phosphate <=> D-Ribulose 5-phosphate. Reaction R01529 (ACLA_074170), as in step 4 of module M00004.
Step 14: D-Ribulose 5-phosphate => D-Ribulose 1,5-bisphosphate. Reaction R01523. No gene is listed for this step.

## Photorespiration (module M00532, partly present)
Step 1: D-Ribulose 1,5-bisphosphate => 2-Phosphoglycolate + 3-Phospho-D-glycerate. Reaction R03140. No gene is listed for this step.
Step 2: 2-Phosphoglycolate => Glycolate. Reaction R01334. No gene is listed for this step.
Step 3: Glycolate + Oxygen => Glyoxylate + Hydrogen peroxide. Reaction R00475. No gene is listed for this step.
Step 4: Hydrogen peroxide => Oxygen. 2 Hydrogen peroxide <=> Oxygen + 2 H2O (R00009, EC 1.11.1.6). Catalysed by catalase: ACLA_054250, ACLA_062020, ACLA_077960, ACLA_096710, ACLA_099100.
Step 5: From the product of step 3: Glyoxylate + L-Glutamate => 2-Oxoglutarate + Glycine. Glycine + 2-Oxoglutarate <=> Glyoxylate + L-Glutamate (R00372, EC 2.6.1.44). Catalysed by alanine-glyoxylate transaminase / serine-glyoxylate transaminase / serine-pyruvate transaminase: ACLA_026030.
Alternative to step 5: Glyoxylate => Glycine. L-Alanine + Glyoxylate <=> Pyruvate + Glycine (R00369, EC 2.6.1.44). Catalysed by alanine-glyoxylate transaminase / serine-glyoxylate transaminase / serine-pyruvate transaminase: ACLA_026030.
Step 6: Glycine => L-Serine. 5,10-Methylenetetrahydrofolate + Glycine + H2O <=> Tetrahydrofolate + L-Serine (R00945, EC 2.1.2.1). Catalysed by glycine hydroxymethyltransferase: ACLA_037240, ACLA_079780.
Step 7: L-Serine + Glyoxylate <=> Hydroxypyruvate + Glycine (R00588, EC 2.6.1.45). Catalysed by alanine-glyoxylate transaminase / serine-glyoxylate transaminase / serine-pyruvate transaminase: ACLA_026030.
Step 8: Hydroxypyruvate => D-Glycerate. Reaction R01388 or R01392. No gene is listed for this step.
Step 9: D-Glycerate => 3-Phospho-D-glycerate. ATP + D-Glycerate <=> ADP + 3-Phospho-D-glycerate (R01514, EC 2.7.1.31). Catalysed by D-glycerate 3-kinase: ACLA_054550.
Step 10: From the product of step 7: Glycine => Ammonia. Reaction R01221 (ACLA_054680, ACLA_092730, ACLA_024730, ACLA_023490), as in step 4 of module M00621.

## C4-dicarboxylic acid cycle, NAD - malic enzyme type (module M00171, partly present)
Step 1: Phosphoenolpyruvate => Oxaloacetate. Reaction R00345. No gene is listed for this step.
Step 2: Oxaloacetate <=> L-Aspartate. L-Aspartate + 2-Oxoglutarate <=> Oxaloacetate + L-Glutamate (R00355, EC 2.6.1.1). Catalysed by aspartate aminotransferase, cytoplasmic: ACLA_030240, ACLA_068740, ACLA_097980; aspartate aminotransferase, mitochondrial: ACLA_049610.
Step 3: L-Aspartate <=> Oxaloacetate. Reaction R00355 (ACLA_030240, ACLA_068740, ACLA_097980, ACLA_049610), as in step 2 of module M00171.
Step 4: Oxaloacetate <=> (S)-Malate. Reaction R00342 (ACLA_007430, ACLA_095320), as in step 10 of module M00009.
Step 5: (S)-Malate <=> Pyruvate. (S)-Malate + NAD+ <=> Pyruvate + CO2 + NADH + H+ (R00214, EC 1.1.1.38). Catalysed by malate dehydrogenase (oxaloacetate-decarboxylating): ACLA_065100.
Step 6: Pyruvate <=> L-Alanine. L-Alanine + 2-Oxoglutarate <=> Pyruvate + L-Glutamate (R00258, EC 2.6.1.2). Catalysed by alanine transaminase: ACLA_081940.
Step 7: L-Alanine <=> Pyruvate. Reaction R00258 (ACLA_081940), as in step 6 of module M00171.
Step 8: Pyruvate => Phosphoenolpyruvate. Reaction R00206. No gene is listed for this step.

## Further reactions
Crotonoyl-CoA <=> (S)-3-Hydroxybutanoyl-CoA. (S)-3-Hydroxybutanoyl-CoA <=> Crotonoyl-CoA + H2O (R03026, EC 4.2.1.17). Catalysed by enoyl-CoA hydratase: ACLA_044520, ACLA_069910.
Acetoacetyl-CoA <=> Acetyl-CoA. 2 Acetyl-CoA <=> CoA + Acetoacetyl-CoA (R00238, EC 2.3.1.9). Catalysed by acetyl-CoA C-acetyltransferase: ACLA_057330, ACLA_087310.
Pyruvate => Phosphoenolpyruvate. ATP + Pyruvate + H2O <=> AMP + Phosphoenolpyruvate + Orthophosphate (R00199, EC 2.7.9.2). Catalysed by pyruvate, water dikinase: ACLA_004380.
Pyruvate => Oxaloacetate. ATP + Pyruvate + HCO3- <=> ADP + Orthophosphate + Oxaloacetate (R00344, EC 6.4.1.1). Catalysed by pyruvate carboxylase: ACLA_047070.
Acetate <=> Acetyl phosphate. ATP + Acetate <=> ADP + Acetyl phosphate (R00315, EC 2.7.2.1). Catalysed by acetate kinase: ACLA_038680.
Acetate => Acetyl-CoA. ATP + Acetate + CoA <=> AMP + Diphosphate + Acetyl-CoA (R00235, EC 6.2.1.1). Catalysed by acetyl-CoA synthetase: ACLA_050180.
Glycerone => Glycerone phosphate. ATP + Glycerone <=> ADP + Glycerone phosphate (R01011, EC 2.7.1.29). Catalysed by triose/dihydroxyacetone kinase / FAD-AMP lyase (cyclizing): ACLA_015730.
Oxaloacetate => Phosphoenolpyruvate. ATP + Oxaloacetate <=> ADP + Phosphoenolpyruvate + CO2 (R00341, EC 4.1.1.49). Catalysed by phosphoenolpyruvate carboxykinase (ATP): ACLA_081870.
(S)-Malate <=> Pyruvate + CO2. (S)-Malate + NADP+ <=> Pyruvate + CO2 + NADPH + H+ (R00216, EC 1.1.1.40). Catalysed by malate dehydrogenase (oxaloacetate-decarboxylating)(NADP+): ACLA_080110.
O-Acetyl-L-serine + Hydrogen sulfide => L-Cysteine. O-Acetyl-L-serine + Hydrogen sulfide <=> L-Cysteine + Acetate (R00897, EC 2.5.1.47). Catalysed by cysteine synthase: ACLA_003060, ACLA_058640; O-acetylhomoserine/O-acetylserine sulfhydrylase: ACLA_000910.
D-Ribose 5-phosphate <=> 5-Phospho-alpha-D-ribose 1-diphosphate. ATP + D-Ribose 5-phosphate <=> AMP + 5-Phospho-alpha-D-ribose 1-diphosphate (R01049, EC 2.7.6.1). Catalysed by ribose-phosphate pyrophosphokinase: ACLA_007390, ACLA_041080, ACLA_049960.
2-Methylcitrate => (Z)-But-2-ene-1,2,3-tricarboxylate. 2-Methylcitrate <=> (Z)-But-2-ene-1,2,3-tricarboxylate + H2O (R04424, EC 4.2.1.79). Catalysed by 2-methylcitrate dehydratase: ACLA_096880.
Pyruvate => Acetyl-CoA. Pyruvate + CoA + NAD+ <=> Acetyl-CoA + CO2 + NADH + H+ (R00209, EC 1.2.1.104). Catalysed by pyruvate dehydrogenase E1 component subunit alpha: ACLA_027590, ACLA_089770; pyruvate dehydrogenase E1 component subunit beta: ACLA_060620; dihydrolipoyl dehydrogenase: ACLA_092730; pyruvate dehydrogenase E2 component (dihydrolipoyllysine-residue acetyltransferase): ACLA_007420.
Butanoyl-CoA => Crotonoyl-CoA. Butanoyl-CoA + FAD <=> FADH2 + Crotonoyl-CoA (R01175, EC 1.3.3.6). Catalysed by acyl-CoA oxidase: ACLA_007790, ACLA_094690.
(S)-3-Hydroxybutanoyl-CoA <=> Acetoacetyl-CoA. (S)-3-Hydroxybutanoyl-CoA + NADP+ <=> Acetoacetyl-CoA + NADPH + H+ (R01976, EC 1.1.1.157). Catalysed by 3-hydroxybutyryl-CoA dehydrogenase: ACLA_053970.
2-Oxoglutarate => Succinyl-CoA. 2-Oxoglutarate + CoA + NAD+ <=> Succinyl-CoA + CO2 + NADH + H+ (R08549, EC 1.2.1.105). Catalysed by 2-oxoglutarate dehydrogenase E1 component: ACLA_050720; dihydrolipoyl dehydrogenase: ACLA_092730; 2-oxoglutarate dehydrogenase E2 component (dihydrolipoamide succinyltransferase): ACLA_033390.
alpha-D-Glucose 6-phosphate <=> beta-D-Fructose 6-phosphate (R02740, EC 5.3.1.9). Catalysed by glucose-6-phosphate isomerase: ACLA_068850.
L-Serine => Ammonia + Pyruvate. L-Serine <=> Pyruvate + Ammonia (R00220, EC 4.3.1.17, 4.3.1.19). Catalysed by threonine dehydratase: ACLA_041930, ACLA_047500; L-serine/L-threonine ammonia-lyase: ACLA_028470, ACLA_047180.
Formate => CO2. Formate + NAD+ <=> H+ + CO2 + NADH (R00519, EC 1.17.1.9). Catalysed by formate dehydrogenase: ACLA_095620.
D-Gluconic acid => 6-Phospho-D-gluconate. ATP + D-Gluconic acid <=> ADP + 6-Phospho-D-gluconate (R01737, EC 2.7.1.12). Catalysed by gluconokinase: ACLA_051060.
Formaldehyde => Formate. S-Formylglutathione + H2O <=> Formate + Glutathione (R00527, EC 3.1.2.12). Catalysed by S-formylglutathione hydrolase: ACLA_012870.
Formaldehyde => Formate. S-(Hydroxymethyl)glutathione + NAD+ <=> S-Formylglutathione + NADH + H+ (R06983, EC 1.1.1.284). Catalysed by S-(hydroxymethyl)glutathione dehydrogenase / alcohol dehydrogenase: ACLA_094350.
Formamide => Formate + Ammonia. Formamide + H2O <=> Formate + Ammonia (R00524, EC 3.5.1.49). Catalysed by formamidase: ACLA_092800.

## Other genes on the map
ACLA_093910: carboxyphosphonoenolpyruvate phosphonomutase, putative [K03417; EC 4.1.3.30]

## Modules complete in this genome
Serine biosynthesis, glycerate-3P => serine (M00020)
Citrate cycle, first carbon oxidation, oxaloacetate => 2-oxoglutarate (M00010)
Citrate cycle, second carbon oxidation, 2-oxoglutarate => oxaloacetate (M00011)
Glyoxylate cycle (M00012)
Glycolysis, core module involving three-carbon compounds (M00002)
Pentose phosphate pathway (Pentose phosphate cycle) (M00004)
PRPP biosynthesis, ribose-5P => PRPP (M00005)
Pentose phosphate pathway, oxidative phase, glucose-6P => ribulose-5P (M00006)
Glycolysis (Embden-Meyerhof pathway), glucose => pyruvate (M00001)
Pentose phosphate pathway, non-oxidative phase, fructose-6P => ribose-5P (M00007)
Citrate cycle (TCA cycle, Krebs cycle) (M00009)
Malonate semialdehyde pathway, propanoyl-CoA => acetyl-CoA (M00013)
Glycine cleavage system (M00621)
Pyruvate oxidation, pyruvate => acetyl-CoA (M00307)
